Pathway: Two-component system - Wolbachia endosymbiont of Ostrinia scapulalis
KEGG pathway wek02020
Organism: Wolbachia endosymbiont of Ostrinia scapulalis (Prokaryotes > Bacteria > Alphaproteobacteria > Wolbachia)
Genes are placed on KEGG's reference pathway by orthology. The organism may not use every step.
Class: Environmental Information Processing > Signal transduction

Interactions and regulation (reference wiring, genes placed by orthology)
  M1L26_001122 [pleC] activates M1L26_000740 [pleD] by phosphorylation.
  M1L26_000740 [pleD] is linked to 3',5'-Cyclic diGMP (relation type not given).

Genes
  M1L26_000420: substrate-binding domain-containing protein [K02040]
  M1L26_001132: DegQ family serine endoprotease [K04771; EC 3.4.21.107]
  M1L26_000938: COX15/CtaA family protein [K02259; EC 1.17.99.9]
  dnaA (M1L26_000687): chromosomal replication initiator protein DnaA [K02313]
  M1L26_000688: glutamine synthetase [K01915; EC 6.3.1.2]
  M1L26_001122: HAMP domain-containing histidine kinase [K07716; EC 2.7.13.3]
  M1L26_000740: PleD family two-component system response regulator [K02488; EC 2.7.7.65]
  petA (M1L26_000122): ubiquinol-cytochrome c reductase iron-sulfur subunit [K00411; EC 7.1.1.8]
  M1L26_001075: cytochrome b/b6 [K00412]
  M1L26_001076: cytochrome c1 [K00413]
  M1L26_000843: cytochrome c family protein [K08738]
  M1L26_000947: TolC family protein [K12340]
